L_lactis_310 (DriesClose/Validation-PaRMMoSaHN): tunicamycin biosynthesis
Organism: an organism or community that the file does not name
30 reactions and 3 genes.

reaction | equation | compartment | EC | gene rule | PMID
NAD+ phosphohydrolase | H2O + NAD → 2 H+ + AMP + Nicotinamide ribonucleotide | cytosol | 3.6.1.23, 3.6.1.9, 3.6.1.19 | MAHDIM_01495 | -
Nicotinamide ribonucleotide phosphohydrolase | H2O + Nicotinamide ribonucleotide → Phosphate + N-Ribosylnicotinamide | cytosol | 3.1.3.5 | MAHDIM_06510 or MAHDIM_08245 | -
FAD nucleotidohydrolase | H2O + FAD → 2 H+ + AMP + FMN | cytosol | 3.6.1.23, 3.6.1.9, 3.6.1.19 | MAHDIM_01495 | -
Adenosine 5'-monophosphate phosphohydrolase | H2O + AMP → Phosphate + Adenosine | cytosol | 3.1.3.5 | MAHDIM_06510 or MAHDIM_08245 | -
UDP-glucose glucophosphohydrolase | H2O + UDP-glucose → 2 H+ + UMP + Glucose-1-phosphate | cytosol | 3.6.1.23, 3.6.1.9, 3.6.1.19 | MAHDIM_01495 | -
Uridine 5'-monophosphate phosphohydrolase | H2O + UMP → Phosphate + Uridine | cytosol | 3.1.3.5 | MAHDIM_06510 or MAHDIM_08245 | -
GTP diphosphohydrolase (diphosphate-forming) | H2O + GTP → PPi + 2 H+ + GMP | cytosol | 3.6.1.23, 3.6.1.9, 3.6.1.19 | MAHDIM_01495 | -
Guanosine 5'-monophosphate phosphohydrolase | H2O + GMP → Phosphate + Guanosine | cytosol | 3.1.3.5 | MAHDIM_06510 or MAHDIM_08245 | -
3'-phosphoadenylyl-sulfate sulfohydrolase | H2O + 3-phosphoadenylylsulfate → 2 H+ + Adenosine 3-5-bisphosphate + Sulfate | cytosol | 3.6.1.23, 3.6.1.9, 3.6.1.19 | MAHDIM_01495 | -
Cytidine-5'-monophosphate phosphohydrolase | H2O + CMP → Phosphate + Cytidine | cytosol | 3.1.3.5 | MAHDIM_06510 or MAHDIM_08245 | -
Uridine triphosphate pyrophosphohydrolase | H2O + UTP → PPi + 2 H+ + UMP | cytosol | 3.6.1.23, 3.6.1.9, 3.6.1.19 | MAHDIM_01495 | -
Inosine 5'-triphosphate pyrophosphohydrolase | H2O + ITP → PPi + 2 H+ + IMP | cytosol | 3.6.1.23, 3.6.1.9, 3.6.1.19 | MAHDIM_01495 | -
Inosine 5'-monophosphate phosphohydrolase | H2O + IMP → Phosphate + Inosine | cytosol | 3.1.3.5 | MAHDIM_06510 or MAHDIM_08245 | -
Thymidylate 5'-phosphohydrolase | H2O + dTMP → Phosphate + Thymidine | cytosol | 3.1.3.5 | MAHDIM_06510 or MAHDIM_08245 | -
2'-Deoxycytidine 5'-monophosphate phosphohydrolase | H2O + dCMP → Phosphate + Deoxycytidine | cytosol | 3.1.3.5 | MAHDIM_06510 or MAHDIM_08245 | -
2'-Deoxyguanosine 5'-triphosphate diphosphohydrolase | H2O + dGTP → PPi + 2 H+ + dGMP | cytosol | 3.6.1.23, 3.6.1.9, 3.6.1.19 | MAHDIM_01495 | -
2'-Deoxyguanosine 5'-monophosphate phosphohydrolase | H2O + dGMP → Phosphate + Deoxyguanosine | cytosol | 3.1.3.5 | MAHDIM_06510 or MAHDIM_08245 | -
2'-Deoxyadenosine 5'-monophosphate phosphohydrolase | H2O + dAMP → Phosphate + Deoxyadenosine | cytosol | 3.1.3.5 | MAHDIM_06510 or MAHDIM_08245 | -
dUTP nucleotidohydrolase | H2O + dUTP → PPi + 2 H+ + dUMP | cytosol | 3.6.1.23, 3.6.1.9, 3.6.1.19 | MAHDIM_01495 | -
2'-Deoxyuridine 5'-monophosphate phosphohydrolase | H2O + dUMP → Phosphate + Deoxyuridine | cytosol | 3.1.3.5 | MAHDIM_06510 or MAHDIM_08245 | -
XTP pyrophosphohydrolase | H2O + XTP → PPi + 2 H+ + XMP | cytosol | 3.6.1.23, 3.6.1.9, 3.6.1.19 | MAHDIM_01495 | -
Xanthosine 5'-phosphate phosphohydrolase | H2O + XMP → Phosphate + Xanthosine | cytosol | 3.1.3.5 | MAHDIM_06510 or MAHDIM_08245 | -
Deamino-NAD+ nucleotidohydrolase | H2O + Deamido-NAD → 2 H+ + AMP + Nicotinate ribonucleotide | cytosol | 3.6.1.23, 3.6.1.9, 3.6.1.19 | MAHDIM_01495 | -
Nicotinate D-ribonucleotide phosphohydrolase | H2O + Nicotinate ribonucleotide → Phosphate + Nicotinate D-ribonucleoside | cytosol | 3.1.3.5 | MAHDIM_06510 or MAHDIM_08245 | -
Dephospho-CoA nucleotidohydrolase | H2O + Dephospho-CoA → 2 H+ + AMP + Phosphopantetheine | cytosol | 3.6.1.23, 3.6.1.9, 3.6.1.19 | MAHDIM_01495 | -
2'-Deoxyinosine-5'-triphosphate pyrophosphohydrolase | H2O + dITP → PPi + 2 H+ + dIMP | cytosol | 3.6.1.23, 3.6.1.9, 3.6.1.19 | MAHDIM_01495 | -
5'-nucleotidase (dIMP) | H2O + dIMP → Phosphate + Deoxyinosine | cytosol | 3.1.3.5 | MAHDIM_06510 or MAHDIM_08245 | -
5'-ribonucleotide phosphohydrolase | H2O + 5'-Ribonucleotide → Phosphate + H+ + Ribonucleoside | cytosol | 3.1.3.5 | MAHDIM_06510 or MAHDIM_08245 | -
Dinucleotide nucleotidohydrolase | H2O + Dinucleotide → 2 Mononucleotide | cytosol | 3.6.1.23, 3.6.1.9, 3.6.1.19 | MAHDIM_01495 | -
inosine triphosphate pyrophosphatase | H2O + 6-Thioinosine-5'-triphosphate → PPi + H+ + 6-Thioinosine 5'-monophosphate | cytosol | 3.6.1.23, 3.6.1.9, 3.6.1.19 | MAHDIM_01495 | -

Genes: MAHDIM_01495, MAHDIM_06510, MAHDIM_08245